1075106.4 (emmamglass/ProbioticsAndWomensHealth): Thiamine metabolism
Organism: Bifidobacterium animalis subsp. lactis BLC1
9 reactions and 7 genes.
The model file names no subsystems; reactions are grouped by the subsystem or pathway that their identifiers have in BiGG, VMH, KEGG or MetaCyc, so a group may be only a fragment of its pathway.
Gene identifiers with a prefix, such as bla:BLA_0815, appear to be sequence matches in KEGG and can belong to other species.

reaction | equation | compartment | EC | gene rule | PMID
Hydroxymethylpyrimidine Kinase (Phosphorylating) | Toxopyrimidine + ATP ⇌ ADP + H+ + 4-Amino-5-phosphomethyl-2-methylpyrimidine | cytosol | 2.7.1.49 | bla:BLA_0815 | -
Hydroxymethylpyrimidine Phosphokinase | 4-Amino-5-phosphomethyl-2-methylpyrimidine + ATP ⇌ 4-Amino-2-methyl-5-diphosphomethylpyrimidine + ADP | cytosol | 2.7.4.7 | bla:BLA_0815 | -
Tmp-Ppase | 4-Methyl-5--2-phosphoethyl-thiazole + H+ + 4-Amino-2-methyl-5-diphosphomethylpyrimidine ⇌ Thiamine phosphate + PPi | cytosol | 2.5.1.3 | bla:BLA_0815 | -
Rxnqt-4191.D | H2O + Thiamine phosphate → Phosphate + H+ + Thiamin | cytosol | 3.1.3.-, 3.1.3.100, 3.1.3.2 | psuu:Psuf_007680 or llm:llmg_1854 | -
Thiamine Pyrophosphokinase | ATP + Thiamin ⇌ AMP + TPP + H+ | cytosol | 2.7.6.2 | bla:BLA_0739 | -
Thiamin Diphosphate Phosphohydrolase | H2O + TPP ⇌ Phosphate + H+ + Thiamine phosphate | cytosol | 3.6.1.15 | psuu:Psuf_007680 | -
Hydroxyethylthiazole Kinase | 4-Methyl-5--2-hydroxyethyl-thiazole + ATP ⇌ ADP + H+ + 4-Methyl-5--2-phosphoethyl-thiazole | cytosol | 2.7.1.50 | blc:Balac_1236 | -
Thiamin Hydrolase | Toxopyrimidine + 4-Methyl-5--2-hydroxyethyl-thiazole → Thiamin + H2O | cytosol | 3.5.99.2 | bla:BLA_1213 | -
1-Deoxy-D-Xylulose-5-Phosphate Synthase | Pyruvate + H+ + Glyceraldehyde3-phosphate → 1-deoxy-D-xylulose5-phosphate + CO2 | cytosol | 2.2.1.7 | bla:BLA_1120 | -

Genes: bla:BLA_0815, blc:Balac_1236, bla:BLA_1213, bla:BLA_1120, bla:BLA_0739, psuu:Psuf_007680, llm:llmg_1854